allOutput (diCenzo-GC/S_meliloti_pSymA_swapping): Transport (part 1 of 3)
Organism: an organism or community that the file does not name
226 reactions and 441 genes.
The model file names no subsystems; reactions are grouped by the subsystem or pathway that their identifiers have in BiGG, VMH, KEGG or MetaCyc, so a group may be only a fragment of its pathway.

- L-Glutamate [extracellular space] + H2O [cytosol] + ATP [cytosol] -> H+ [cytosol] + Phosphate [cytosol] + ADP [cytosol] + L-Glutamate [cytosol]. L-Glutamate-ABC transport (EC 3.6.3.21), encoded by Annotated_BL225C.CDS.8247 and Annotated_BL225C.CDS.8249 and Annotated_BL225C.CDS.8250 and Annotated_BL225C.CDS.8248.
- H2O [cytosol] + ATP [cytosol] + L-Aspartate [extracellular space] -> H+ [cytosol] + Phosphate [cytosol] + ADP [cytosol] + L-Aspartate [cytosol]. L-Aspartate-ABC transport (EC 3.6.3.21), encoded by Annotated_BL225C.CDS.8247 and Annotated_BL225C.CDS.8249 and Annotated_BL225C.CDS.8250 and Annotated_BL225C.CDS.8248. Closed in the default model.
- 2 H+ [extracellular space] + L-Aspartate [extracellular space] <-> 2 H+ [cytosol] + L-Aspartate [cytosol]. L-aspartate transport inout via proton symport (2 H), encoded by Annotated_BL225C.CDS.13418.
- H2O [cytosol] + ATP [cytosol] + L-Leucine [extracellular space] -> H+ [cytosol] + Phosphate [cytosol] + ADP [cytosol] + L-Leucine [cytosol]. L-Leucine-ABC transport (EC 3.6.3.22), encoded by Annotated_BL225C.CDS.7681 or Annotated_BL225C.CDS.9437 or (Annotated_BL225C.CDS.13464 or Annotated_BL225C.CDS.9441 or Annotated_BL225C.CDS.9939) or (Annotated_BL225C.CDS.9545 or Annotated_BL225C.CDS.13466 or Annotated_BL225C.CDS.9439 or Annotated_BL225C.CDS.9937) or (Annotated_BL225C.CDS.9440 or Annotated_BL225C.CDS.3026 or Annotated_BL225C.CDS.9544) or (Annotated_BL225C.CDS.13463 or Annotated_BL225C.CDS.9546 or Annotated_BL225C.CDS.7933 or Annotated_BL225C.CDS.9442).
- Ferrichrome [extracellular space] + H2O [cytosol] + ATP [cytosol] -> H+ [cytosol] + Phosphate [cytosol] + ADP [cytosol] + Ferrichrome [cytosol]. Ferrichrome ABC transport, encoded by Annotated_BL225C.CDS.10101 and Annotated_BL225C.CDS.10102 and Annotated_BL225C.CDS.10103.
- Stachydrine [extracellular space] + H2O [cytosol] + ATP [cytosol] -> H+ [cytosol] + Phosphate [cytosol] + ADP [cytosol] + Stachydrine [cytosol]. proline betaine transport in via ABC system, encoded by (Annotated_BL225C.CDS.9663 and Annotated_BL225C.CDS.9664 and Annotated_BL225C.CDS.9665) or (Annotated_BL225C.CDS.9210 and Annotated_BL225C.CDS.9211 and Annotated_BL225C.CDS.9212 and Annotated_BL225C.CDS.9213).
- Stachydrine [extracellular space] + 2 Na+ [extracellular space] <-> 2 Na+ [cytosol] + Stachydrine [cytosol]. proline betaine transport with Na+ symport, encoded by Annotated_BL225C.CDS.13054.
- H+ [extracellular space] + L-Proline [extracellular space] <-> H+ [cytosol] + L-Proline [cytosol]. L-proline transport in via proton symport, encoded by Annotated_BL225C.CDS.11737.
- L-Proline [extracellular space] <-> L-Proline [cytosol]. EX_pro_L_e, encoded by Annotated_BL225C.CDS.11737.
- H2O [cytosol] + ATP [cytosol] + Choline [extracellular space] -> H+ [cytosol] + Phosphate [cytosol] + ADP [cytosol] + Choline [cytosol]. choline transport via ABC system (periplasm), encoded by Annotated_BL225C.CDS.9356 and Annotated_BL225C.CDS.9357 and Annotated_BL225C.CDS.9358.
- H+ [extracellular space] + Choline [extracellular space] <-> H+ [cytosol] + Choline [cytosol]. choline transport via proton symport, encoded by Annotated_BL225C.CDS.13054.
- Galactose [extracellular space] + H2O [cytosol] + ATP [cytosol] -> H+ [cytosol] + Phosphate [cytosol] + ADP [cytosol] + Galactose [cytosol]. D-galactose ABC transport, encoded by (Annotated_BL225C.CDS.12214 and Annotated_BL225C.CDS.12213 and Annotated_BL225C.CDS.12212) or unknown gene.
- L-Glutamine [extracellular space] + H2O [cytosol] + ATP [cytosol] -> H+ [cytosol] + Phosphate [cytosol] + ADP [cytosol] + L-Glutamine [cytosol]. L-glutamine ABC transport (EC 3.6.3.21, 7.4.2.1), encoded by Annotated_BL225C.CDS.8250 and Annotated_BL225C.CDS.8249 and Annotated_BL225C.CDS.8248 and Annotated_BL225C.CDS.8247.
- H+ [extracellular space] + K+ [extracellular space] <-> K+ [cytosol] + H+ [cytosol]. potassium transport in via proton symport (periplasm) (EC 2.A.37.-.-), encoded by (Annotated_BL225C.CDS.8512 and Annotated_BL225C.CDS.5391 and Annotated_BL225C.CDS.8232) or Annotated_BL225C.CDS.7589 or Annotated_BL225C.CDS.12189.
- D-Mannose [extracellular space] + Phosphoenolpyruvate [cytosol] <-> Pyruvate [cytosol] + D-mannose-6-phosphate [cytosol]. D-mannose transport via PEP:Pyr PTS (periplasm), encoded by Annotated_BL225C.CDS.10283.
- L-Methionine [extracellular space] <-> L-Methionine [cytosol]. L-methionine transport via diffusion (extracellular to periplasm), no gene assigned.
- D-Malate [extracellular space] + 2 H+ [extracellular space] <-> 2 H+ [cytosol] + D-Malate [cytosol]. D-malate transport via proton symport (2 H) (periplasm), encoded by Annotated_BL225C.CDS.13418.
- L-Asparagine [extracellular space] + H2O [cytosol] + ATP [cytosol] -> H+ [cytosol] + Phosphate [cytosol] + ADP [cytosol] + L-Asparagine [cytosol]. L-asparagine ABC transport (EC 3.6.3.21), encoded by Annotated_BL225C.CDS.10985 and Annotated_BL225C.CDS.10986 and Annotated_BL225C.CDS.10987 and Annotated_BL225C.CDS.10988 and Annotated_BL225C.CDS.10989.
- L-Alanine [extracellular space] + H2O [cytosol] + ATP [cytosol] -> H+ [cytosol] + Phosphate [cytosol] + ADP [cytosol] + L-Alanine [cytosol]. L-alanine ABC transport (EC 3.6.3.22), encoded by Annotated_BL225C.CDS.8250 and Annotated_BL225C.CDS.8249 and Annotated_BL225C.CDS.8248 and Annotated_BL225C.CDS.8247.
- Methane [extracellular space] <-> Methane [cytosol]. Methane transport via diffusion, no gene assigned.
- Glycine [extracellular space] + Na+ [extracellular space] <-> Na+ [cytosol] + Glycine [cytosol]. glycine reversible transport via sodium symport, encoded by Annotated_BL225C.CDS.8878.
- TRHL [extracellular space] + H2O [cytosol] + ATP [cytosol] -> H+ [cytosol] + Phosphate [cytosol] + ADP [cytosol] + TRHL [cytosol]. D-trehalose ABC transport (EC 3.6.3.18), encoded by (Annotated_BL225C.CDS.13062 and Annotated_BL225C.CDS.13061 and Annotated_BL225C.CDS.13060 and Annotated_BL225C.CDS.13059) or (Annotated_BL225C.CDS.7447 and Annotated_BL225C.CDS.7448 and Annotated_BL225C.CDS.7449 and Annotated_BL225C.CDS.7451).
- L-Serine [extracellular space] + H2O [cytosol] + ATP [cytosol] -> H+ [cytosol] + Phosphate [cytosol] + ADP [cytosol] + L-Serine [cytosol]. L-serine ABC transport (EC 3.6.3.21), encoded by Annotated_BL225C.CDS.8250 and Annotated_BL225C.CDS.8249 and Annotated_BL225C.CDS.8248 and Annotated_BL225C.CDS.8247.
- 4-Hydroxy-benzylalcohol [cytosol] -> 4-Hydroxy-benzylalcohol [extracellular space]. transport of 4-hydroxybenzyl alcohol [extraorganism-cytosol](passive), no gene assigned.
- Malonate [extracellular space] + 2 H+ [extracellular space] <-> 2 H+ [cytosol] + Malonate [cytosol]. Malonate transport via proton symport, encoded by Annotated_BL225C.CDS.11017 and Annotated_BL225C.CDS.11019 and Annotated_BL225C.CDS.11020.
- 5-Methylthioadenosine [cytosol] -> 5-Methylthioadenosine [extracellular space]. 5mta transport irreversible, extracellular, encoded by unknown gene.
- L-Inositol [extracellular space] + H2O [cytosol] + ATP [cytosol] -> H+ [cytosol] + Phosphate [cytosol] + ADP [cytosol] + L-Inositol [cytosol]. M-inositol ABC transport, encoded by Annotated_BL225C.CDS.13516 and Annotated_BL225C.CDS.13515 and Annotated_BL225C.CDS.13514.
- Pyruvate [extracellular space] + H2O [cytosol] + ATP [cytosol] -> H+ [cytosol] + Phosphate [cytosol] + ADP [cytosol] + Pyruvate [cytosol]. Pyruvate ABC transport, encoded by (Annotated_BL225C.CDS.12468 and Annotated_BL225C.CDS.5772 and Annotated_BL225C.CDS.12466) or (Annotated_BL225C.CDS.10263 and Annotated_BL225C.CDS.10262 and Annotated_BL225C.CDS.10261).
- Acetate [extracellular space] -> Acetate [cytosol]. Acetic Acid transport via diffusion, no gene assigned.
- Formate [extracellular space] -> Formate [cytosol]. Formic Acid transport via diffusion, no gene assigned.
- Ubiquinone-8 [cytosol] + 3 H+ [cytosol] + Formate [cytosol] -> 2 H+ [extracellular space] + CO2 [cytosol] + Ubiquinol-8 [cytosol]. formate dehydrogenase (quinone-8: 2 protons) (EC 1.2.2.1), encoded by Annotated_BL225C.CDS.10927 and Annotated_BL225C.CDS.10928 and Annotated_BL225C.CDS.10929 and Annotated_BL225C.CDS.10930.
- L-Phenylalanine [extracellular space] + H2O [cytosol] + ATP [cytosol] -> H+ [cytosol] + Phosphate [cytosol] + ADP [cytosol] + L-Phenylalanine [cytosol]. L-phenylalanine ABC transport, encoded by Annotated_BL225C.CDS.8250 and Annotated_BL225C.CDS.8249 and Annotated_BL225C.CDS.8248 and Annotated_BL225C.CDS.8247.
- L-Tyrosine [extracellular space] + H2O [cytosol] + ATP [cytosol] -> H+ [cytosol] + Phosphate [cytosol] + ADP [cytosol] + L-Tyrosine [cytosol]. L-tyrosine ABC transport, encoded by Annotated_BL225C.CDS.8250 and Annotated_BL225C.CDS.8249 and Annotated_BL225C.CDS.8248 and Annotated_BL225C.CDS.8247.
- Sucrose [extracellular space] + H2O [cytosol] + ATP [cytosol] -> H+ [cytosol] + Phosphate [cytosol] + Sucrose [cytosol] + ADP [cytosol]. Sucrose ABC transport, encoded by (Annotated_BL225C.CDS.13062 and Annotated_BL225C.CDS.13061 and Annotated_BL225C.CDS.13060 and Annotated_BL225C.CDS.13059) or (Annotated_BL225C.CDS.7447 and Annotated_BL225C.CDS.7448 and Annotated_BL225C.CDS.7449 and Annotated_BL225C.CDS.7451).
- D-Fructose [extracellular space] + H2O [cytosol] + ATP [cytosol] -> H+ [cytosol] + Phosphate [cytosol] + D-Fructose [cytosol] + ADP [cytosol]. D-fructose ABC transport, encoded by Annotated_BL225C.CDS.7259 and Annotated_BL225C.CDS.7260 and Annotated_BL225C.CDS.7261.
- L-Cysteine [extracellular space] + H2O [cytosol] + ATP [cytosol] -> H+ [cytosol] + Phosphate [cytosol] + ADP [cytosol] + L-Cysteine [cytosol]. L-cysteine ABC transport, encoded by Annotated_BL225C.CDS.8250 and Annotated_BL225C.CDS.8249 and Annotated_BL225C.CDS.8248 and Annotated_BL225C.CDS.8247.
- Glycerol [extracellular space] + H2O [cytosol] + ATP [cytosol] -> H+ [cytosol] + Phosphate [cytosol] + ADP [cytosol] + Glycerol [cytosol]. Glycerol ABC transport, encoded by Annotated_BL225C.CDS.9982 and Annotated_BL225C.CDS.9981 and Annotated_BL225C.CDS.9980 and Annotated_BL225C.CDS.9979 and Annotated_BL225C.CDS.9978 and Annotated_BL225C.CDS.9977.
- D-Alanine [extracellular space] + Na+ [extracellular space] -> Na+ [cytosol] + D-Alanine [cytosol]. D-alanine:sodium symport, encoded by Annotated_BL225C.CDS.8878.
- N-Acetyl-D-glucosamine [extracellular space] -> N-Acetyl-D-glucosamine [cytosol]. N-Acetyl-D-Glucosamine transport via diffusion, no gene assigned.
- Adenine [extracellular space] -> Adenine [cytosol]. Adenine transport via diffusion, no gene assigned.
- Acetoacetate [extracellular space] -> Acetoacetate [cytosol]. Acetoacetic Acid transport via diffusion, no gene assigned.
- Thymine [extracellular space] -> Thymine [cytosol]. Thymine transport via diffusion, no gene assigned.
- Agmatine [extracellular space] + H2O [cytosol] + ATP [cytosol] -> H+ [cytosol] + Phosphate [cytosol] + ADP [cytosol] + Agmatine [cytosol]. Agmatine ABC transport, encoded by Annotated_BL225C.CDS.9220 and Annotated_BL225C.CDS.9221 and Annotated_BL225C.CDS.9222 and Annotated_BL225C.CDS.9223.
- Glycogen [extracellular space] -> Glycogen [cytosol]. Glycogen transport via diffusion, no gene assigned.
- CELB [extracellular space] + H2O [cytosol] + ATP [cytosol] -> H+ [cytosol] + Phosphate [cytosol] + CELB [cytosol] + ADP [cytosol]. D-cellobiose ABC transport, encoded by Annotated_BL225C.CDS.8871 and Annotated_BL225C.CDS.8872 and Annotated_BL225C.CDS.8873 and Annotated_BL225C.CDS.8874.
- L-Lactate [extracellular space] -> L-Lactate [cytosol]. L-Lactic Acid transport via diffusion, no gene assigned.
- L-Threonine [extracellular space] + H2O [cytosol] + ATP [cytosol] -> H+ [cytosol] + Phosphate [cytosol] + ADP [cytosol] + L-Threonine [cytosol]. L-threonine ABC transport, encoded by Annotated_BL225C.CDS.8250 and Annotated_BL225C.CDS.8249 and Annotated_BL225C.CDS.8248 and Annotated_BL225C.CDS.8247.
- Aminoethanol [extracellular space] -> Aminoethanol [cytosol]. 2-Aminoethanol transport via diffusion, no gene assigned.
- Adenosine [extracellular space] -> Adenosine [cytosol]. Adenosine transport via diffusion, no gene assigned.
- Thymidine [extracellular space] -> Thymidine [cytosol]. Thymidine transport via diffusion, no gene assigned.
- D-Arabinose [extracellular space] + H2O [cytosol] + ATP [cytosol] -> H+ [cytosol] + Phosphate [cytosol] + ADP [cytosol] + D-Arabinose [cytosol]. D-arabinose ABC transport, encoded by Annotated_BL225C.CDS.11042 and Annotated_BL225C.CDS.11043 and Annotated_BL225C.CDS.11044 and Annotated_BL225C.CDS.11045.
- D-Glutamate [extracellular space] -> D-Glutamate [cytosol]. D-glutamic acid transport via diffusion, no gene assigned.
- Methanamine [extracellular space] -> Methanamine [cytosol]. Methylamine transport via diffusion, no gene assigned.
- Protocatechuate [extracellular space] + H2O [cytosol] + ATP [cytosol] -> H+ [cytosol] + Phosphate [cytosol] + ADP [cytosol] + Protocatechuate [cytosol]. Protocatechuate ABC transport, encoded by Annotated_BL225C.CDS.13462 and Annotated_BL225C.CDS.13463 and Annotated_BL225C.CDS.13464 and Annotated_BL225C.CDS.13465 and Annotated_BL225C.CDS.13466.
- Guanine [extracellular space] -> Guanine [cytosol]. Guanine transport via diffusion, no gene assigned.
- LACT [extracellular space] + H2O [cytosol] + ATP [cytosol] -> H+ [cytosol] + Phosphate [cytosol] + ADP [cytosol] + LACT [cytosol]. alpha-D-lactose ABC transport, encoded by Annotated_BL225C.CDS.13375 and Annotated_BL225C.CDS.13374 and Annotated_BL225C.CDS.13373 and Annotated_BL225C.CDS.13371.
- L-Homoserine [extracellular space] + H2O [cytosol] + ATP [cytosol] -> H+ [cytosol] + Phosphate [cytosol] + ADP [cytosol] + L-Homoserine [cytosol]. Homoserine ABC transport, encoded by Annotated_BL225C.CDS.7292 and unknown genes.
- Inosine [extracellular space] -> Inosine [cytosol]. Inosine transport via diffusion, no gene assigned.
- Uridine [extracellular space] + H2O [cytosol] + ATP [cytosol] -> H+ [cytosol] + Phosphate [cytosol] + ADP [cytosol] + Uridine [cytosol]. Uridine ABC transport, encoded by Annotated_BL225C.CDS.9413 and Annotated_BL225C.CDS.9415 and Annotated_BL225C.CDS.9416 and Annotated_BL225C.CDS.9417.
- Citrulline [extracellular space] + H2O [cytosol] + ATP [cytosol] -> H+ [cytosol] + Phosphate [cytosol] + ADP [cytosol] + Citrulline [cytosol]. L-citrulline ABC transport, encoded by Annotated_BL225C.CDS.12711 and Annotated_BL225C.CDS.12710 and Annotated_BL225C.CDS.12709 and unknown gene.
- GLUM [extracellular space] + H2O [cytosol] + ATP [cytosol] -> H+ [cytosol] + Phosphate [cytosol] + ADP [cytosol] + GLUM [cytosol]. D-glucosamine ABC transport, encoded by (Annotated_BL225C.CDS.12674 and Annotated_BL225C.CDS.12673 and Annotated_BL225C.CDS.12672 and Annotated_BL225C.CDS.12671) or (Annotated_BL225C.CDS.12668 and Annotated_BL225C.CDS.12665 and Annotated_BL225C.CDS.12664 and Annotated_BL225C.CDS.12663) or unknown gene.
- GABA [extracellular space] -> GABA [cytosol]. gamma-Amino Butyric Acid transport via diffusion, no gene assigned.
- Urate [extracellular space] -> Urate [cytosol]. Urate transport via diffusion, no gene assigned.
- Guanosine [extracellular space] -> Guanosine [cytosol]. Guanosine transport via diffusion, no gene assigned.
- Histamine [extracellular space] -> Histamine [cytosol]. Histamine transport via diffusion, no gene assigned.
- D-Mannitol [extracellular space] + H2O [cytosol] + ATP [cytosol] -> H+ [cytosol] + Phosphate [cytosol] + ADP [cytosol] + D-Mannitol [cytosol]. D-mannitol ABC transport, encoded by Annotated_BL225C.CDS.9982 and Annotated_BL225C.CDS.9981 and Annotated_BL225C.CDS.9980 and Annotated_BL225C.CDS.9979 and Annotated_BL225C.CDS.9978 and Annotated_BL225C.CDS.9977.
- D-Aspartate [extracellular space] -> D-Aspartate [cytosol]. D-aspartic acid transport via diffusion, no gene assigned.
- 5-Aminopentanoate [extracellular space] -> 5-Aminopentanoate [cytosol]. 5-Aminovaleric acid transport via diffusion, no gene assigned.
- Cytidine [extracellular space] -> Cytidine [cytosol]. Cytidine transport via diffusion, no gene assigned.
- Tyramine [extracellular space] -> Tyramine [cytosol]. Tyramine transport via diffusion, no gene assigned.
- Formamide [extracellular space] -> Formamide [cytosol]. Formamide transport via diffusion, no gene assigned.
- Melitose [extracellular space] + H2O [cytosol] + ATP [cytosol] -> H+ [cytosol] + Phosphate [cytosol] + ADP [cytosol] + Melitose [cytosol]. D-raffinose ABC transport, encoded by Annotated_BL225C.CDS.13384 and Annotated_BL225C.CDS.13383 and Annotated_BL225C.CDS.13382 and Annotated_BL225C.CDS.13381.
- Phycite [extracellular space] + H2O [cytosol] + ATP [cytosol] -> H+ [cytosol] + Phosphate [cytosol] + ADP [cytosol] + Phycite [cytosol]. I-erythritol ABC transport, encoded by Annotated_BL225C.CDS.9192 and Annotated_BL225C.CDS.9193 and Annotated_BL225C.CDS.9194 and Annotated_BL225C.CDS.9195 and Annotated_BL225C.CDS.9196.
- N-Acetyl-D-mannosamine [extracellular space] -> N-Acetyl-D-mannosamine [cytosol]. N-Acetyl-D-mannosamine transport via diffusion, no gene assigned.
- D-Lysine [extracellular space] -> D-Lysine [cytosol]. D-lysine transport via diffusion, no gene assigned.
- Sorbitol [extracellular space] + H2O [cytosol] + ATP [cytosol] -> H+ [cytosol] + Phosphate [cytosol] + ADP [cytosol] + Sorbitol [cytosol]. D-sorbitol ABC transport, encoded by Annotated_BL225C.CDS.9192 and Annotated_BL225C.CDS.9193 and Annotated_BL225C.CDS.9194 and Annotated_BL225C.CDS.9195 and Annotated_BL225C.CDS.9196.
- D-Tagatose [extracellular space] + H2O [cytosol] + ATP [cytosol] -> H+ [cytosol] + Phosphate [cytosol] + ADP [cytosol] + D-Tagatose [cytosol]. D-tagatose ABC transport, encoded by (Annotated_BL225C.CDS.10867 and Annotated_BL225C.CDS.10868 and Annotated_BL225C.CDS.10869 and Annotated_BL225C.CDS.10870) or (Annotated_BL225C.CDS.13682 and Annotated_BL225C.CDS.13681 and Annotated_BL225C.CDS.13680) or (Annotated_BL225C.CDS.12445 and Annotated_BL225C.CDS.12444 and Annotated_BL225C.CDS.12443).
- Ethylamine [extracellular space] -> Ethylamine [cytosol]. Ethylamine transport via diffusion, no gene assigned.
- Gynesine [extracellular space] + H2O [cytosol] + ATP [cytosol] -> H+ [cytosol] + Phosphate [cytosol] + ADP [cytosol] + Gynesine [cytosol]. Trigonelline ABC transport, encoded by Annotated_BL225C.CDS.11516 and Annotated_BL225C.CDS.11517 and Annotated_BL225C.CDS.11518 and Annotated_BL225C.CDS.11519.
- L-Fucose [extracellular space] + H2O [cytosol] + ATP [cytosol] -> H+ [cytosol] + Phosphate [cytosol] + ADP [cytosol] + L-Fucose [cytosol]. L-fucose ABC transport, encoded by (Annotated_BL225C.CDS.10261 and Annotated_BL225C.CDS.10262 and Annotated_BL225C.CDS.10263) or (Annotated_BL225C.CDS.12704 and Annotated_BL225C.CDS.12703 and Annotated_BL225C.CDS.12702 and Annotated_BL225C.CDS.12701) or (Annotated_BL225C.CDS.12949 and Annotated_BL225C.CDS.12948 and Annotated_BL225C.CDS.12947) or (Annotated_BL225C.CDS.11042 and Annotated_BL225C.CDS.11043 and Annotated_BL225C.CDS.11044 and Annotated_BL225C.CDS.11045).
- (R)-3-Hydroxybutanoate [extracellular space] -> (R)-3-Hydroxybutanoate [cytosol]. (R)-3-hydroxybutyric acid transport via diffusion, no gene assigned.
- N-Acetyl-D-chondrosamine [extracellular space] -> N-Acetyl-D-chondrosamine [cytosol]. N-Acetyl-D-Galactosamine transport via diffusion, no gene assigned.
- trans-4-Hydroxy-L-proline [extracellular space] + H2O [cytosol] + ATP [cytosol] -> H+ [cytosol] + Phosphate [cytosol] + ADP [cytosol] + trans-4-Hydroxy-L-proline [cytosol]. trans-4-hydroxy-L-proline ABC transport, encoded by Annotated_BL225C.CDS.13118 and Annotated_BL225C.CDS.13117 and Annotated_BL225C.CDS.13116 and Annotated_BL225C.CDS.13115.
- Salicin [extracellular space] + H2O [cytosol] + ATP [cytosol] -> H+ [cytosol] + Phosphate [cytosol] + Salicin [cytosol] + ADP [cytosol]. Salicin ABC transport, encoded by Annotated_BL225C.CDS.8871 and Annotated_BL225C.CDS.8872 and Annotated_BL225C.CDS.8873 and Annotated_BL225C.CDS.8874.
- Stachyose [extracellular space] -> Stachyose [cytosol]. Stachyose transport via diffusion, no gene assigned.
- Dulcose [extracellular space] + H2O [cytosol] + ATP [cytosol] -> H+ [cytosol] + Phosphate [cytosol] + ADP [cytosol] + Dulcose [cytosol]. Dulcitol ABC transport, encoded by (Annotated_BL225C.CDS.9402 and Annotated_BL225C.CDS.9401 and Annotated_BL225C.CDS.9400 and Annotated_BL225C.CDS.9399) or (Annotated_BL225C.CDS.12445 and Annotated_BL225C.CDS.12444 and Annotated_BL225C.CDS.12443).
- Palatinose [extracellular space] + H2O [cytosol] + ATP [cytosol] -> H+ [cytosol] + Phosphate [cytosol] + ADP [cytosol] + Palatinose [cytosol]. Palatinose ABC transport, encoded by Annotated_BL225C.CDS.13062 and Annotated_BL225C.CDS.13061 and Annotated_BL225C.CDS.13060 and Annotated_BL225C.CDS.13059.
- Xanthosine [extracellular space] -> Xanthosine [cytosol]. Xanthosine transport via diffusion, no gene assigned.
- 5-Oxoproline [extracellular space] -> 5-Oxoproline [cytosol]. L-Pyroglutamic Acid transport via diffusion, no gene assigned.
- D-Lyxitol [extracellular space] -> D-Lyxitol [cytosol]. D-arabitol transport via diffusion, no gene assigned.
- D-Chondrosamine [extracellular space] + H2O [cytosol] + ATP [cytosol] -> H+ [cytosol] + Phosphate [cytosol] + ADP [cytosol] + D-Chondrosamine [cytosol]. D-galactosamine ABC transport, encoded by (Annotated_BL225C.CDS.12674 and Annotated_BL225C.CDS.12673 and Annotated_BL225C.CDS.12672 and Annotated_BL225C.CDS.12671) or (Annotated_BL225C.CDS.12668 and Annotated_BL225C.CDS.12665 and Annotated_BL225C.CDS.12664 and Annotated_BL225C.CDS.12663).
- Epsilcapramine [extracellular space] -> Epsilcapramine [cytosol]. 6-Aminocaproic acid transport via diffusion, no gene assigned.
- cis-4-Hydroxy-D-proline [extracellular space] + H2O [cytosol] + ATP [cytosol] -> H+ [cytosol] + Phosphate [cytosol] + ADP [cytosol] + cis-4-Hydroxy-D-proline [cytosol]. cis-4-hydroxy-D-proline ABC transport, encoded by Annotated_BL225C.CDS.13118 and Annotated_BL225C.CDS.13117 and Annotated_BL225C.CDS.13116 and Annotated_BL225C.CDS.13115.
- D-Mannosamine [extracellular space] -> D-Mannosamine [cytosol]. Mannosamine transport via diffusion, no gene assigned.
- Methyl beta-D-galactoside [extracellular space] + H2O [cytosol] + ATP [cytosol] -> H+ [cytosol] + Phosphate [cytosol] + ADP [cytosol] + Methyl beta-D-galactoside [cytosol]. Methyl beta-D-galactopyranoside ABC transport, encoded by (Annotated_BL225C.CDS.12345 and Annotated_BL225C.CDS.12344 and Annotated_BL225C.CDS.12343) or (Annotated_BL225C.CDS.13375 and Annotated_BL225C.CDS.13374 and Annotated_BL225C.CDS.13373 and Annotated_BL225C.CDS.13371).
- Phenethylamine [extracellular space] -> Phenethylamine [cytosol]. Phenylethylamine transport via diffusion, no gene assigned.
- Melibiose [extracellular space] + H2O [cytosol] + ATP [cytosol] -> H+ [cytosol] + Phosphate [cytosol] + ADP [cytosol] + Melibiose [cytosol]. D-melibiose ABC transport, encoded by Annotated_BL225C.CDS.13384 and Annotated_BL225C.CDS.13383 and Annotated_BL225C.CDS.13382 and Annotated_BL225C.CDS.13381.
- Acetamide [extracellular space] -> Acetamide [cytosol]. Acetamide transport via diffusion, no gene assigned.
- D-Psicose [extracellular space] + H2O [cytosol] + ATP [cytosol] -> H+ [cytosol] + Phosphate [cytosol] + ADP [cytosol] + D-Psicose [cytosol]. Psicose ABC transport, encoded by Annotated_BL225C.CDS.12914 and Annotated_BL225C.CDS.12913 and Annotated_BL225C.CDS.12912 and Annotated_BL225C.CDS.12911.
- Biuret [extracellular space] -> Biuret [cytosol]. Biuret transport via diffusion, no gene assigned.
- Lactulose [extracellular space] + H2O [cytosol] + ATP [cytosol] -> H+ [cytosol] + Phosphate [cytosol] + ADP [cytosol] + Lactulose [cytosol]. Lactulose ABC transport, encoded by (Annotated_BL225C.CDS.12345 and Annotated_BL225C.CDS.12344 and Annotated_BL225C.CDS.12343) or (Annotated_BL225C.CDS.13375 and Annotated_BL225C.CDS.13374 and Annotated_BL225C.CDS.13373 and Annotated_BL225C.CDS.13371).
- Gentiobiose [extracellular space] + H2O [cytosol] + ATP [cytosol] -> H+ [cytosol] + Phosphate [cytosol] + Gentiobiose [cytosol] + ADP [cytosol]. Gentiobiose ABC transport, encoded by Annotated_BL225C.CDS.8871 and Annotated_BL225C.CDS.8872 and Annotated_BL225C.CDS.8873 and Annotated_BL225C.CDS.8874.
- Dextrin [extracellular space] + H2O [cytosol] + ATP [cytosol] -> H+ [cytosol] + Phosphate [cytosol] + ADP [cytosol] + Dextrin [cytosol]. Dextrin ABC transport, encoded by Annotated_BL225C.CDS.10200 and Annotated_BL225C.CDS.10201 and Annotated_BL225C.CDS.10202 and Annotated_BL225C.CDS.10203.
- Pectin [extracellular space] -> Pectin [cytosol]. Pectin transport via diffusion, no gene assigned.
- b-Methyl-D-Glucoside [extracellular space] -> b-Methyl-D-Glucoside [cytosol]. b-Methyl-D-Glucoside transport via diffusion, no gene assigned.
- Laminarin [extracellular space] -> Laminarin [cytosol]. Laminarin transport via diffusion, no gene assigned.
- Ribitol [extracellular space] + H2O [cytosol] + ATP [cytosol] -> H+ [cytosol] + Phosphate [cytosol] + ADP [cytosol] + Ribitol [cytosol]. Adonitol ABC transport, encoded by Annotated_BL225C.CDS.9192 and Annotated_BL225C.CDS.9193 and Annotated_BL225C.CDS.9194 and Annotated_BL225C.CDS.9195 and Annotated_BL225C.CDS.9196.
- L-Lyxitol [extracellular space] + H2O [cytosol] + ATP [cytosol] -> H+ [cytosol] + Phosphate [cytosol] + ADP [cytosol] + L-Lyxitol [cytosol]. L-arabitol ABC transport, encoded by Annotated_BL225C.CDS.9192 and Annotated_BL225C.CDS.9193 and Annotated_BL225C.CDS.9194 and Annotated_BL225C.CDS.9195 and Annotated_BL225C.CDS.9196.
- D-Proline [extracellular space] + H2O [cytosol] + ATP [cytosol] -> H+ [cytosol] + Phosphate [cytosol] + ADP [cytosol] + D-Proline [cytosol]. D-proline ABC transport, encoded by Annotated_BL225C.CDS.13118 and Annotated_BL225C.CDS.13117 and Annotated_BL225C.CDS.13116 and Annotated_BL225C.CDS.13115.
- Ectoine [extracellular space] + H2O [cytosol] + ATP [cytosol] -> H+ [cytosol] + Phosphate [cytosol] + ADP [cytosol] + Ectoine [cytosol]. L-Ectoine ABC transport, encoded by Annotated_BL225C.CDS.12960 and Annotated_BL225C.CDS.12959 and Annotated_BL225C.CDS.12958 and Annotated_BL225C.CDS.12957.